Pathway: Metabolic pathways - Pseudomonas ogarae SWRI108 (part 3 of 10)
KEGG pathway pza01100
Organism: Pseudomonas ogarae SWRI108 (Prokaryotes > Bacteria > other Gammaproteobacteria > Pseudomonas)
Projected from a reference pathway through KEGG orthologs, so not all of it need apply to this organism.

## Ubiquinone biosynthesis, prokaryotes, chorismate (+ polyprenyl-PP) => ubiquinol (module M00117, complete in this genome)
(8) 5-Methoxy-2-methyl-3-(all-trans-polyprenyl)benzene-1,4-diol <=> 3-Demethylubiquinol. 5-Methoxy-2-methyl-3-(all-trans-polyprenyl)benzene-1,4-diol + Reduced acceptor + Oxygen <=> 3-Demethylubiquinol + Acceptor + H2O (R12067, EC 1.14.99.60). Catalysed by 3-demethoxyubiquinol 3-hydroxylase: coq7 (HU749_027075).
(9) 3-Demethylubiquinol <=> Ubiquinol. S-Adenosyl-L-methionine + 3-Demethylubiquinol <=> S-Adenosyl-L-homocysteine + Ubiquinol (R12657, EC 2.1.1.64). Catalysed by 2-polyprenyl-6-hydroxyphenyl methylase / 3-demethylubiquinone-9 3-methyltransferase: ubiG.

## Lysine degradation, bacteria, L-lysine => glutarate => succinate/acetyl-CoA (module M00957, complete in this genome)
(1) L-Lysine <=> 5-Aminopentanamide. L-Lysine + Oxygen <=> 5-Aminopentanamide + CO2 + H2O (R00449, EC 1.13.12.2). Catalysed by lysine 2-monooxygenase: HU749_027315.
(2) 5-Aminopentanamide <=> 5-Aminopentanoate. 5-Aminopentanamide + H2O <=> 5-Aminopentanoate + Ammonia (R02273, EC 3.5.1.30). Catalysed by 5-aminopentanamidase: HU749_027320.
(3) 5-Aminopentanoate <=> 5-Oxopentanoate. 5-Aminopentanoate + 2-Oxoglutarate <=> 5-Oxopentanoate + L-Glutamate (R02274, EC 2.6.1.48). Catalysed by 4-aminobutyrate aminotransferase / (S)-3-amino-2-methylpropionate transaminase / 5-aminovalerate transaminase: gabT (HU749_018570); 5-aminovalerate/4-aminobutyrate aminotransferase: gabT (HU749_001810).
(4) 5-Oxopentanoate <=> Glutarate. 5-Oxopentanoate + NAD+ + H2O <=> Glutarate + NADH + H+ (R02401, EC 1.2.1.20). Catalysed by succinate-semialdehyde dehydrogenase / glutarate-semialdehyde dehydrogenase: gabD (HU749_001805), HU749_012015, HU749_013020, HU749_018595.
(5) Glutarate + 2-Oxoglutarate <=> (S)-2-Hydroxyglutarate + Succinate. Reaction R12216. No gene is listed for this step.
(6) (S)-2-Hydroxyglutarate <=> 2-Oxoglutarate. Reaction R12217. No gene is listed for this step.
(7) From the product of step 4: Glutarate <=> Glutaryl-CoA. Glutarate + Succinyl-CoA <=> Glutaryl-CoA + Succinate (R13035, EC 2.8.3.-). Catalysed by glutaryl-CoA transferase: HU749_001680.
(8) Glutaryl-CoA <=> Crotonoyl-CoA. Glutaryl-CoA + Electron-transferring flavoprotein <=> Crotonoyl-CoA + Reduced electron-transferring flavoprotein + CO2 (R02488, EC 1.3.8.6). Catalysed by glutaryl-CoA dehydrogenase: HU749_001675.
(9) Crotonoyl-CoA <=> (S)-3-Hydroxybutanoyl-CoA. Reaction R03026 (HU749_015905, HU749_021110, fadB), as in step 26 of module M00087.
(10) (S)-3-Hydroxybutanoyl-CoA <=> Acetoacetyl-CoA. Reaction R01975 (HU749_021110, fadB, HU749_012005), as in step 27 of module M00087.
(11) Acetoacetyl-CoA <=> Acetyl-CoA. Reaction R00238 (HU749_004335, HU749_011345, HU749_012000, HU749_015915, HU749_021115, HU749_009255, fadA), as in step 28 of module M00087.

## Deoxyribonucleotide biosynthesis, ADP/GDP/CDP/UDP => dATP/dGTP/dCTP/dUTP (module M00053, complete in this genome)
(1) ADP <=> dADP. dADP + Thioredoxin disulfide + H2O <=> Thioredoxin + ADP (R02017, EC 1.17.4.1). Catalysed by ribonucleoside-diphosphate reductase alpha chain: HU749_022645; ribonucleoside-diphosphate reductase beta chain: HU749_022865.
(2) dADP <=> dATP. ATP + dADP <=> ADP + dATP (R01137, EC 2.7.4.6). Catalysed by nucleoside-diphosphate kinase: ndk (HU749_006000).
(3) New starting compound: GDP <=> dGDP. dGDP + Thioredoxin disulfide + H2O <=> GDP + Thioredoxin (R02019, EC 1.17.4.1). Catalysed by ribonucleoside-diphosphate reductase alpha chain: HU749_022645; ribonucleoside-diphosphate reductase beta chain: HU749_022865.
(4) dGDP <=> dGTP. ATP + dGDP <=> ADP + dGTP (R01857, EC 2.7.4.6). Catalysed by nucleoside-diphosphate kinase: ndk.
(5) New starting compound: CDP <=> dCDP. dCDP + Thioredoxin disulfide + H2O <=> Thioredoxin + CDP (R02024, EC 1.17.4.1). Catalysed by ribonucleoside-diphosphate reductase alpha chain: HU749_022645; ribonucleoside-diphosphate reductase beta chain: HU749_022865.
(6) dCDP <=> dCTP. ATP + dCDP <=> ADP + dCTP (R02326, EC 2.7.4.6). Catalysed by nucleoside-diphosphate kinase: ndk.
(7) New starting compound: UDP <=> dUDP. dUDP + Thioredoxin disulfide + H2O <=> Thioredoxin + UDP (R02018, EC 1.17.4.1). Catalysed by ribonucleoside-diphosphate reductase alpha chain: HU749_022645; ribonucleoside-diphosphate reductase beta chain: HU749_022865.
(8) dUDP <=> dUTP. ATP + dUDP <=> ADP + dUTP (R02331, EC 2.7.4.6). Catalysed by nucleoside-diphosphate kinase: ndk.

## Gluconeogenesis, oxaloacetate => fructose-6P (module M00003, complete in this genome)
(1) Oxaloacetate <=> Phosphoenolpyruvate. ATP + Oxaloacetate <=> ADP + Phosphoenolpyruvate + CO2 (R00341, EC 4.1.1.49). Catalysed by phosphoenolpyruvate carboxykinase (ATP): HU749_002380.
(2) Phosphoenolpyruvate <=> 2-Phospho-D-glycerate. 2-Phospho-D-glycerate <=> Phosphoenolpyruvate + H2O (R00658, EC 4.2.1.11). Catalysed by enolase 1/2/3: eno (HU749_006660).
(3) 2-Phospho-D-glycerate <=> 3-Phospho-D-glycerate (R01518, EC 5.4.2.12). Catalysed by 2,3-bisphosphoglycerate-independent phosphoglycerate mutase: gpmI (HU749_002745).
(4) 3-Phospho-D-glycerate <=> 3-Phospho-D-glyceroyl phosphate. ATP + 3-Phospho-D-glycerate <=> ADP + 3-Phospho-D-glyceroyl phosphate (R01512, EC 2.7.2.3). Catalysed by phosphoglycerate kinase: HU749_027850.
(5) 3-Phospho-D-glyceroyl phosphate <=> D-Glyceraldehyde 3-phosphate. D-Glyceraldehyde 3-phosphate + Orthophosphate + NAD+ <=> 3-Phospho-D-glyceroyl phosphate + NADH + H+ (R01061, EC 1.2.1.12). Catalysed by glyceraldehyde 3-phosphate dehydrogenase (phosphorylating): gap (HU749_007600), HU749_010580.
(6) D-Glyceraldehyde 3-phosphate <=> Glycerone phosphate (R01015, EC 5.3.1.1). Catalysed by triosephosphate isomerase (TIM): tpiA (HU749_005150).
(7) Glycerone phosphate + D-Glyceraldehyde 3-phosphate <=> D-Fructose 1,6-bisphosphate. D-Fructose 1,6-bisphosphate <=> Glycerone phosphate + D-Glyceraldehyde 3-phosphate (R01068, EC 4.1.2.13). Catalysed by fructose-bisphosphate aldolase, class II: fba (HU749_027835).
(8) D-Fructose 1,6-bisphosphate <=> D-Fructose 6-phosphate. D-Fructose 1,6-bisphosphate + H2O <=> D-Fructose 6-phosphate + Orthophosphate (R00762, EC 3.1.3.11). Catalysed by fructose-1,6-bisphosphatase I: HU749_002835.

## Ubiquinone biosynthesis, O2-independent, prokaryotes, chorismate (+ polyprenyl-PP) => ubiquinol (module M00989, complete in this genome)
(1) Chorismate <=> 4-Hydroxybenzoate. Reaction R01302 (HU749_001545), as in step 1 of module M00117.
(2) 4-Hydroxybenzoate + all-trans-Polyprenyl diphosphate <=> 4-Hydroxy-3-polyprenylbenzoate. Reaction R05000 (ubiA), as in step 2 of module M00117.
(3) 4-Hydroxy-3-polyprenylbenzoate <=> 2-Polyprenylphenol. Reaction R04985 (ubiD, ubiX), as in step 3 of module M00117.
(4) 2-Polyprenylphenol <=> 2-Polyprenyl-6-hydroxyphenol. 2-Polyprenylphenol + Prephenate + Acceptor <=> 2-Polyprenyl-6-hydroxyphenol + Phenylpyruvate + CO2 + Reduced acceptor (R13439, EC 1.97.1.15). Catalysed by 2-(all-trans-polyprenyl)phenol 6-hydroxylase (prephenate) UbiU: HU749_017015; 2-(all-trans-polyprenyl)phenol 6-hydroxylase (prephenate) UbiV: HU749_017010.
(5) 2-Polyprenyl-6-hydroxyphenol <=> 2-Polyprenyl-6-methoxyphenol. Reaction R08769 (ubiG), as in step 5 of module M00117.
(6) 2-Polyprenyl-6-methoxyphenol <=> 2-Methoxy-6-all-trans-polyprenyl-1,4-benzoquinol. 2-Polyprenyl-6-methoxyphenol + Prephenate + Acceptor <=> 2-Methoxy-6-all-trans-polyprenyl-1,4-benzoquinol + Phenylpyruvate + CO2 + Reduced acceptor (R13440, EC 1.97.1.15). Catalysed by 2-(all-trans-polyprenyl)phenol 6-hydroxylase (prephenate) UbiU: HU749_017015; 2-(all-trans-polyprenyl)phenol 6-hydroxylase (prephenate) UbiV: HU749_017010.
(7) 2-Methoxy-6-all-trans-polyprenyl-1,4-benzoquinol <=> 5-Methoxy-2-methyl-3-(all-trans-polyprenyl)benzene-1,4-diol. Reaction R09737 (ubiE), as in step 7 of module M00117.
(8) 5-Methoxy-2-methyl-3-(all-trans-polyprenyl)benzene-1,4-diol <=> 3-Demethylubiquinol. 5-Methoxy-2-methyl-3-(all-trans-polyprenyl)benzene-1,4-diol + Prephenate + Acceptor <=> 3-Demethylubiquinol + Phenylpyruvate + CO2 + Reduced acceptor (R13441, EC 1.97.1.15). Catalysed by 2-(all-trans-polyprenyl)phenol 6-hydroxylase (prephenate) UbiU: HU749_017015; 2-(all-trans-polyprenyl)phenol 6-hydroxylase (prephenate) UbiV: HU749_017010.
(9) 3-Demethylubiquinol <=> Ubiquinol. Reaction R12657 (ubiG), as in step 9 of module M00117.

## PreQ1 biosynthesis, GTP => 7-Aminomethyl-7-deazaguanine (module M00988, complete in this genome)
(1) GTP <=> Formamidopyrimidine nucleoside triphosphate. Reaction R00428 (folE, HU749_000665), as in step 1 of module M00126.
(2) Formamidopyrimidine nucleoside triphosphate <=> 2,5-Diaminopyrimidine nucleoside triphosphate. Reaction R05046 (folE, HU749_000665), as in step 2 of module M00126.
(3) 2,5-Diaminopyrimidine nucleoside triphosphate <=> 2,5-Diamino-6-(5'-triphosphoryl-3',4'-trihydroxy-2'-oxopentyl)-amino-4-oxopyrimidine. Reaction R05048 (folE, HU749_000665), as in step 3 of module M00126.
(4) 2,5-Diamino-6-(5'-triphosphoryl-3',4'-trihydroxy-2'-oxopentyl)-amino-4-oxopyrimidine <=> 7,8-Dihydroneopterin 3'-triphosphate. Reaction R04639 (folE, HU749_000665), as in step 4 of module M00126.
(5) 7,8-Dihydroneopterin 3'-triphosphate <=> 6-Carboxy-5,6,7,8-tetrahydropterin. 7,8-Dihydroneopterin 3'-triphosphate + H2O <=> 6-Carboxy-5,6,7,8-tetrahydropterin + Acetaldehyde + Triphosphate (R09959, EC 4.1.2.50). Catalysed by 6-pyruvoyltetrahydropterin/6-carboxytetrahydropterin synthase: queD (HU749_020405).
(6) 6-Carboxy-5,6,7,8-tetrahydropterin <=> 7-Carboxy-7-carbaguanine. 6-Carboxy-5,6,7,8-tetrahydropterin <=> 7-Carboxy-7-carbaguanine + Ammonia (R10002, EC 4.3.99.3). Catalysed by 7-carboxy-7-deazaguanine synthase: queE (HU749_023400).
(7) 7-Carboxy-7-carbaguanine <=> 7-Cyano-7-carbaguanine. 2 ATP + Ammonia + 7-Carboxy-7-carbaguanine <=> 2 AMP + 2 Diphosphate + 7-Cyano-7-carbaguanine (R09978, EC 6.3.4.20). Catalysed by 7-cyano-7-deazaguanine synthase: queC (HU749_023395).
(8) 7-Cyano-7-carbaguanine <=> 7-Aminomethyl-7-carbaguanine. 7-Aminomethyl-7-carbaguanine + 2 NADP+ <=> 7-Cyano-7-carbaguanine + 2 NADPH + 2 H+ (R07605, EC 1.7.1.13). Catalysed by 7-cyano-7-deazaguanine reductase: queF (HU749_010640).

## Methylcitrate cycle (module M00982, complete in this genome)
(1) Oxaloacetate + Propanoyl-CoA <=> 2-Methylcitrate. 2-Methylcitrate + CoA <=> Propanoyl-CoA + Oxaloacetate + H2O (R00931, EC 2.3.3.5). Catalysed by 2-methylcitrate synthase: prpC.
(2) 2-Methylcitrate <=> 2-Methyl-trans-aconitate. 2-Methylcitrate <=> 2-Methyl-trans-aconitate + H2O (R11263, EC 4.2.1.117). Catalysed by 2-methylcitrate dehydratase (2-methyl-trans-aconitate forming): acnD (HU749_020805).
(3) 2-Methyl-trans-aconitate <=> (Z)-But-2-ene-1,2,3-tricarboxylate (R11264, EC 5.3.3.-). Catalysed by 2-methylaconitate isomerase: prpF (HU749_020800).
(4) (Z)-But-2-ene-1,2,3-tricarboxylate <=> (2S,3R)-3-Hydroxybutane-1,2,3-tricarboxylate. (2S,3R)-3-Hydroxybutane-1,2,3-tricarboxylate <=> (Z)-But-2-ene-1,2,3-tricarboxylate + H2O (R04425, EC 4.2.1.99). Catalysed by aconitate hydratase 2 / 2-methylisocitrate dehydratase: acnB; aconitate hydratase A / 2-methylisocitrate dehydratase: acnA.
(5) (2S,3R)-3-Hydroxybutane-1,2,3-tricarboxylate <=> Succinate. (2S,3R)-3-Hydroxybutane-1,2,3-tricarboxylate <=> Pyruvate + Succinate (R00409, EC 4.1.3.30). Catalysed by isocitrate/methylisocitrate lyase: aceA (HU749_019010); methylisocitrate lyase: prpB (HU749_020815).
(6) Succinate <=> Fumarate. Reaction R02164 (sdhA, HU749_021830, sdhC, sdhD), as in step 8 of module M00009.
(7) Fumarate <=> (S)-Malate. Reaction R01082 (HU749_023655, HU749_005505, HU749_009270), as in step 9 of module M00009.
(8) (S)-Malate <=> Oxaloacetate. Reaction R00361 (mqo), as in step 10 of module M00009.

## Shikimate pathway, phosphoenolpyruvate + erythrose-4P => chorismate (module M00022, complete in this genome)
(1) Phosphoenolpyruvate + D-Erythrose 4-phosphate <=> 2-Dehydro-3-deoxy-D-arabino-heptonate 7-phosphate. Phosphoenolpyruvate + D-Erythrose 4-phosphate + H2O <=> 2-Dehydro-3-deoxy-D-arabino-heptonate 7-phosphate + Orthophosphate (R01826, EC 2.5.1.54). Catalysed by 3-deoxy-7-phosphoheptulonate synthase: HU749_009640, HU749_009720, HU749_011710.
(2) 2-Dehydro-3-deoxy-D-arabino-heptonate 7-phosphate <=> 3-Dehydroquinate. 2-Dehydro-3-deoxy-D-arabino-heptonate 7-phosphate <=> 3-Dehydroquinate + Orthophosphate (R03083, EC 4.2.3.4). Catalysed by 3-dehydroquinate synthase: aroB (HU749_003125), HU749_013800.
(3) 3-Dehydroquinate <=> 3-Dehydroshikimate. 3-Dehydroquinate <=> 3-Dehydroshikimate + H2O (R03084, EC 4.2.1.10). Catalysed by 3-dehydroquinate dehydratase II: aroQ (HU749_004250), aroQ (HU749_025875).
(4) 3-Dehydroshikimate <=> Shikimate. Shikimate + NADP+ <=> 3-Dehydroshikimate + NADPH + H+ (R02413, EC 1.1.1.25). Catalysed by shikimate dehydrogenase: aroE (HU749_001210).
(5) Shikimate <=> Shikimate 3-phosphate. ATP + Shikimate <=> ADP + Shikimate 3-phosphate (R02412, EC 2.7.1.71). Catalysed by shikimate kinase: aroK (HU749_003120).
(6) Shikimate 3-phosphate <=> 5-O-(1-Carboxyvinyl)-3-phosphoshikimate. Phosphoenolpyruvate + Shikimate 3-phosphate <=> Orthophosphate + 5-O-(1-Carboxyvinyl)-3-phosphoshikimate (R03460, EC 2.5.1.19). Catalysed by cyclohexadieny/prephenate dehydrogenase / 3-phosphoshikimate 1-carboxyvinyltransferase: HU749_009360.
(7) 5-O-(1-Carboxyvinyl)-3-phosphoshikimate <=> Chorismate. 5-O-(1-Carboxyvinyl)-3-phosphoshikimate <=> Chorismate + Orthophosphate (R01714, EC 4.2.3.5). Catalysed by chorismate synthase: aroC (HU749_021980).

## Pyridoxal phosphate biosynthesis, erythrose-4P => pyridoxal-P (module M00124, complete in this genome)
(1) D-Erythrose 4-phosphate <=> 4-Phospho-D-erythronate. D-Erythrose 4-phosphate + NAD+ + H2O <=> 4-Phospho-D-erythronate + NADH + H+ (R01825, EC 1.2.1.72). Catalysed by D-erythrose 4-phosphate dehydrogenase: epd (HU749_027855).
(2) 4-Phospho-D-erythronate <=> 2-Oxo-3-hydroxy-4-phosphobutanoate. 4-Phospho-D-erythronate + NAD+ <=> 2-Oxo-3-hydroxy-4-phosphobutanoate + NADH + H+ (R04210, EC 1.1.1.290). Catalysed by erythronate-4-phosphate dehydrogenase: pdxB (HU749_010480).
(3) 2-Oxo-3-hydroxy-4-phosphobutanoate <=> O-Phospho-4-hydroxy-L-threonine. O-Phospho-4-hydroxy-L-threonine + 2-Oxoglutarate <=> 2-Oxo-3-hydroxy-4-phosphobutanoate + L-Glutamate (R05085, EC 2.6.1.52). Catalysed by phosphoserine aminotransferase: serC (HU749_009345).
(4) O-Phospho-4-hydroxy-L-threonine <=> 2-Amino-3-oxo-4-phosphonooxybutyrate. O-Phospho-4-hydroxy-L-threonine + NAD+ <=> 2-Amino-3-oxo-4-phosphonooxybutyrate + NADH + H+ (R05681, EC 1.1.1.262). Catalysed by 4-hydroxythreonine-4-phosphate dehydrogenase: pdxA (HU749_027190).
(5) 2-Amino-3-oxo-4-phosphonooxybutyrate <=> 3-Amino-2-oxopropyl phosphate. 2-Amino-3-oxo-4-phosphonooxybutyrate <=> 3-Amino-2-oxopropyl phosphate + CO2 (R07406, EC 1.1.1.262). Catalysed by 4-hydroxythreonine-4-phosphate dehydrogenase: pdxA.
(6) 3-Amino-2-oxopropyl phosphate <=> Pyridoxine phosphate. 3-Amino-2-oxopropyl phosphate + 1-Deoxy-D-xylulose 5-phosphate <=> Pyridoxine phosphate + Orthophosphate + 2 H2O (R05838, EC 2.6.99.2). Catalysed by pyridoxine 5-phosphate synthase: pdxJ (HU749_023945).
(7) Pyridoxine phosphate <=> Pyridoxal phosphate. Pyridoxine phosphate + Oxygen <=> Hydrogen peroxide + Pyridoxal phosphate (R00278, EC 1.4.3.5). Catalysed by pyridoxamine 5'-phosphate oxidase: pdxH (HU749_007415), pdxH (HU749_017030).

## Betaine degradation, bacteria, betaine => pyruvate (module M00975, complete in this genome)
(1) Betaine <=> N,N-Dimethylglycine. Betaine + NADH + H+ + Oxygen <=> N,N-Dimethylglycine + NAD+ + Formaldehyde + H2O (R13016, EC 1.14.13.251). Catalysed by glycine betaine monooxygenase A: HU749_019205, HU749_019325, gbcA (HU749_027610); glycine betaine monooxygenase B: HU749_019330, gbcB (HU749_027605).
(2) N,N-Dimethylglycine <=> Sarcosine. N,N-Dimethylglycine + 2 Oxidized ferredoxin + H2O <=> Sarcosine + Formaldehyde + 2 Reduced ferredoxin + 2 H+ (R13028, EC 1.5.7.3). Catalysed by N,N-dimethylglycine/sarcosine dehydrogenase: dgcA (HU749_027645); N,N-dimethylglycine/sarcosine dehydrogenase ferredoxin subunit: dgcB (HU749_027640); N,N-dimethylglycine/sarcosine catabolism electron transfer flavoprotein subunit alpha: HU749_027635; N,N-dimethylglycine/sarcosine catabolism electron transfer flavoprotein subunit beta: HU749_027630.
(3) Sarcosine <=> Glycine. Sarcosine + H2O + Oxygen <=> Glycine + Formaldehyde + Hydrogen peroxide (R00610, EC 1.5.3.1). Catalysed by sarcosine oxidase, subunit alpha: HU749_012760, HU749_027575; sarcosine oxidase, subunit beta: HU749_012770, HU749_027585; sarcosine oxidase, subunit delta: HU749_012765, HU749_027580; sarcosine oxidase, subunit gamma: HU749_012755, HU749_027570. Alternatively: Sarcosine + Tetrahydrofolate + Oxygen <=> Glycine + 5,10-Methylenetetrahydrofolate + Hydrogen peroxide (R12967, EC 1.5.3.24). Catalysed by sarcosine oxidase, subunit alpha: HU749_012760, HU749_027575; sarcosine oxidase, subunit beta: HU749_012770, HU749_027585; sarcosine oxidase, subunit delta: HU749_012765, HU749_027580; sarcosine oxidase, subunit gamma: HU749_012755, HU749_027570. Alternatively: Sarcosine + 2 Oxidized ferredoxin + H2O <=> Glycine + Formaldehyde + 2 Reduced ferredoxin + 2 H+ (R13029, EC 1.5.7.3). Catalysed by N,N-dimethylglycine/sarcosine dehydrogenase: dgcA; N,N-dimethylglycine/sarcosine dehydrogenase ferredoxin subunit: dgcB; N,N-dimethylglycine/sarcosine catabolism electron transfer flavoprotein subunit alpha: HU749_027635; N,N-dimethylglycine/sarcosine catabolism electron transfer flavoprotein subunit beta: HU749_027630.
(4) Glycine <=> L-Serine. 5,10-Methylenetetrahydrofolate + Glycine + H2O <=> Tetrahydrofolate + L-Serine (R00945, EC 2.1.2.1). Catalysed by glycine hydroxymethyltransferase: HU749_020340, HU749_024690, HU749_025730, HU749_027590.
(5) L-Serine <=> Pyruvate. L-Serine <=> Pyruvate + Ammonia (R00220, EC 4.3.1.17, 4.3.1.19). Catalysed by L-serine dehydratase: HU749_023335, HU749_027715; threonine dehydratase: ilvA (HU749_002190), HU749_013810, ilvA (HU749_014625), eutB (HU749_024505).

## UDP-MurNAc biosynthesis, Fru-6P => UDP-MurNAc (module M00995, complete in this genome)
(1) D-Fructose 6-phosphate <=> D-Glucosamine 6-phosphate. L-Glutamine + D-Fructose 6-phosphate <=> L-Glutamate + D-Glucosamine 6-phosphate (R00768, EC 2.6.1.16). Catalysed by glutamine---fructose-6-phosphate transaminase (isomerizing): glmS (HU749_000790).
(2) D-Glucosamine 6-phosphate <=> alpha-D-Glucosamine 1-phosphate. alpha-D-Glucosamine 1-phosphate <=> D-Glucosamine 6-phosphate (R02060, EC 5.4.2.10). Catalysed by phosphoglucosamine mutase: glmM (HU749_005145).
(3) alpha-D-Glucosamine 1-phosphate <=> N-Acetyl-alpha-D-glucosamine 1-phosphate. Acetyl-CoA + alpha-D-Glucosamine 1-phosphate <=> CoA + N-Acetyl-alpha-D-glucosamine 1-phosphate (R05332, EC 2.3.1.157). Catalysed by bifunctional UDP-N-acetylglucosamine pyrophosphorylase / glucosamine-1-phosphate N-acetyltransferase: glmU (HU749_000800).
(4) N-Acetyl-alpha-D-glucosamine 1-phosphate <=> UDP-N-acetyl-alpha-D-glucosamine. UTP + N-Acetyl-alpha-D-glucosamine 1-phosphate <=> Diphosphate + UDP-N-acetyl-alpha-D-glucosamine (R00416, EC 2.7.7.23). Catalysed by bifunctional UDP-N-acetylglucosamine pyrophosphorylase / glucosamine-1-phosphate N-acetyltransferase: glmU.
(5) UDP-N-acetyl-alpha-D-glucosamine <=> UDP-N-acetyl-3-(1-carboxyvinyl)-D-glucosamine. Phosphoenolpyruvate + UDP-N-acetyl-alpha-D-glucosamine <=> UDP-N-acetyl-3-(1-carboxyvinyl)-D-glucosamine + Orthophosphate (R00660, EC 2.5.1.7). Catalysed by UDP-N-acetylglucosamine 1-carboxyvinyltransferase: murA (HU749_005605).
(6) UDP-N-acetyl-3-(1-carboxyvinyl)-D-glucosamine <=> UDP-N-acetylmuramate. UDP-N-acetylmuramate + NAD+ <=> UDP-N-acetyl-3-(1-carboxyvinyl)-D-glucosamine + NADH + H+ (R03191, EC 1.3.1.98). Catalysed by UDP-N-acetylmuramate dehydrogenase: murB (HU749_021415). Alternatively: UDP-N-acetylmuramate + NADP+ <=> UDP-N-acetyl-3-(1-carboxyvinyl)-D-glucosamine + NADPH + H+ (R03192, EC 1.3.1.98). Catalysed by UDP-N-acetylmuramate dehydrogenase: murB.

## Tryptophan biosynthesis, chorismate => tryptophan (module M00023, complete in this genome)
(1) Chorismate <=> Anthranilate. Chorismate + Ammonia <=> Anthranilate + Pyruvate + H2O (R00985, EC 4.1.3.27). Catalysed by anthranilate synthase component I: HU749_013105, trpE (HU749_027110); anthranilate synthase component II: HU749_013100, HU749_027105. Alternatively: Chorismate + L-Glutamine <=> Anthranilate + Pyruvate + L-Glutamate (R00986, EC 4.1.3.27). Catalysed by anthranilate synthase component I: HU749_013105, trpE; anthranilate synthase component II: HU749_013100, HU749_027105.
(2) Anthranilate <=> N-(5-Phospho-D-ribosyl)anthranilate. N-(5-Phospho-D-ribosyl)anthranilate + Diphosphate <=> Anthranilate + 5-Phospho-alpha-D-ribose 1-diphosphate (R01073, EC 2.4.2.18). Catalysed by anthranilate phosphoribosyltransferase: trpD (HU749_027100).
(3) N-(5-Phospho-D-ribosyl)anthranilate <=> 1-(2-Carboxyphenylamino)-1-deoxy-D-ribulose 5-phosphate (R03509, EC 5.3.1.24). Catalysed by phosphoribosylanthranilate isomerase: HU749_020215.
(4) 1-(2-Carboxyphenylamino)-1-deoxy-D-ribulose 5-phosphate <=> Indoleglycerol phosphate. 1-(2-Carboxyphenylamino)-1-deoxy-D-ribulose 5-phosphate <=> Indoleglycerol phosphate + CO2 + H2O (R03508, EC 4.1.1.48). Catalysed by indole-3-glycerol phosphate synthase: trpC (HU749_027095).
(5) Indoleglycerol phosphate <=> L-Tryptophan. L-Serine + Indoleglycerol phosphate <=> L-Tryptophan + D-Glyceraldehyde 3-phosphate + H2O (R02722, EC 4.2.1.20). Catalysed by tryptophan synthase alpha chain: trpA (HU749_001620); tryptophan synthase beta chain: trpB (HU749_001615).

## Ornithine biosynthesis, glutamate => ornithine (module M00028, complete in this genome)
(1) L-Glutamate <=> N-Acetyl-L-glutamate. Acetyl-CoA + L-Glutamate <=> CoA + N-Acetyl-L-glutamate (R00259, EC 2.3.1.1). Catalysed by glutamate N-acetyltransferase / amino-acid N-acetyltransferase: argJ (HU749_023535); amino-acid N-acetyltransferase: argA (HU749_028660).
(2) N-Acetyl-L-glutamate <=> N-Acetyl-L-glutamate 5-phosphate. ATP + N-Acetyl-L-glutamate <=> ADP + N-Acetyl-L-glutamate 5-phosphate (R02649, EC 2.7.2.8). Catalysed by acetylglutamate kinase: argB (HU749_000125).
(3) N-Acetyl-L-glutamate 5-phosphate <=> N-Acetyl-L-glutamate 5-semialdehyde. N-Acetyl-L-glutamate 5-semialdehyde + Orthophosphate + NADP+ <=> N-Acetyl-L-glutamate 5-phosphate + NADPH + H+ (R03443, EC 1.2.1.38). Catalysed by N-acetyl-gamma-glutamyl-phosphate reductase: argC (HU749_014160), argC (HU749_027045).
(4) N-Acetyl-L-glutamate 5-semialdehyde <=> N-Acetylornithine. N-Acetylornithine + 2-Oxoglutarate <=> N-Acetyl-L-glutamate 5-semialdehyde + L-Glutamate (R02283, EC 2.6.1.11). Catalysed by acetylornithine/N-succinyldiaminopimelate aminotransferase: HU749_024540.
(5) N-Acetylornithine <=> L-Ornithine. N-Acetylornithine + H2O <=> Acetate + L-Ornithine (R00669, EC 3.5.1.16). Catalysed by acetylornithine deacetylase: argE (HU749_016780), argE (HU749_018600), argE (HU749_028665). Alternatively: N-Acetylornithine + L-Glutamate <=> L-Ornithine + N-Acetyl-L-glutamate (R02282, EC 2.3.1.35). Catalysed by glutamate N-acetyltransferase / amino-acid N-acetyltransferase: argJ.

## Pyrimidine degradation, uracil => beta-alanine, thymine => 3-aminoisobutanoate (module M00046, complete in this genome)
(1) Uracil <=> 5,6-Dihydrouracil. 5,6-Dihydrouracil + NAD+ <=> Uracil + NADH + H+ (R00977, EC 1.3.1.1). Catalysed by dihydropyrimidine dehydrogenase (NAD+) subunit PreT: HU749_018085; dihydropyrimidine dehydrogenase (NAD+) subunit PreA: preA (HU749_018090).
(2) 5,6-Dihydrouracil <=> 3-Ureidopropionate. 5,6-Dihydrouracil + H2O <=> 3-Ureidopropionate (R02269, EC 3.5.2.2). Catalysed by dihydropyrimidinase: hydA (HU749_018080).
(3) 3-Ureidopropionate <=> beta-Alanine. 3-Ureidopropionate + H2O <=> beta-Alanine + CO2 + Ammonia (R00905, EC 3.5.1.6). Catalysed by beta-ureidopropionase / N-carbamoyl-L-amino-acid hydrolase: HU749_018070.
(4) New starting compound: Thymine <=> (R)-5,6-Dihydrothymine. (R)-5,6-Dihydrothymine + NAD+ <=> Thymine + NADH + H+ (R11026, EC 1.3.1.1). Catalysed by dihydropyrimidine dehydrogenase (NAD+) subunit PreT: HU749_018085; dihydropyrimidine dehydrogenase (NAD+) subunit PreA: preA.
(5) (R)-5,6-Dihydrothymine <=> (R)-3-Ureidoisobutyrate. (R)-5,6-Dihydrothymine + H2O <=> (R)-3-Ureidoisobutyrate (R03055, EC 3.5.2.2). Catalysed by dihydropyrimidinase: hydA.
(6) (R)-3-Ureidoisobutyrate <=> (R)-3-Amino-2-methylpropanoate. (R)-3-Ureidoisobutyrate + H2O <=> (R)-3-Amino-2-methylpropanoate + CO2 + Ammonia (R04666, EC 3.5.1.6). Catalysed by beta-ureidopropionase / N-carbamoyl-L-amino-acid hydrolase: HU749_018070.

## Denitrification, nitrate => nitrogen (module M00529, complete in this genome)
(1) Nitrate <=> Nitrite. Nitrite + Acceptor + H2O <=> Nitrate + Reduced acceptor (R00798, EC 1.7.99.-). Catalysed by nitrate reductase / nitrite oxidoreductase, alpha subunit: HU749_016965; nitrate reductase / nitrite oxidoreductase, beta subunit: narH (HU749_016960); assimilatory nitrate reductase catalytic subunit: HU749_010055; nitrate reductase gamma subunit: narI (HU749_016950); nitrate reductase (cytochrome): napA (HU749_012185); nitrate reductase (cytochrome), electron transfer subunit: HU749_012180.
Alternative to step 1: Nitrate <=> Nitrite. 2 Ferrocytochrome + Nitrate <=> 2 Ferricytochrome + Nitrite + H2O (R03071, EC 1.9.6.1). Catalysed by nitrate reductase (cytochrome): napA.
(2) Nitrite <=> Nitric oxide. Nitric oxide + H2O + Ferricytochrome c <=> Nitrite + Ferrocytochrome c + H+ (R00783, EC 1.7.2.1). Catalysed by nitrite reductase (NO-forming) / hydroxylamine reductase: HU749_017095. Alternatively: Nitric oxide + H2O + Oxidized azurin <=> Nitrite + Reduced azurin + H+ (R00785, EC 1.7.2.1). Catalysed by nitrite reductase (NO-forming) / hydroxylamine reductase: HU749_017095.
(3) Nitric oxide <=> Nitrous oxide. 2 Nitric oxide + 2 Ferrocytochrome c + 2 H+ <=> Nitrous oxide + 2 Ferricytochrome c + H2O (R00294, EC 1.7.2.5). Catalysed by nitric oxide reductase subunit C: HU749_012235, HU749_017075; nitric oxide reductase subunit B: HU749_012230, HU749_017070.
(4) Nitrous oxide <=> Nitrogen. Nitrogen + 2 Ferricytochrome c + H2O <=> Nitrous oxide + 2 Ferrocytochrome c + 2 H+ (R02804, EC 1.7.2.4). Catalysed by nitrous-oxide reductase: HU749_012250, HU749_015310.

## Pyrimidine deoxyribonucleotide biosynthesis, UDP => dTTP (module M00938, complete in this genome)
(1) UDP <=> dUDP. Reaction R02018 (HU749_022645, HU749_022865), as in step 7 of module M00053.
(2) dUDP <=> dUTP. Reaction R02331 (ndk), as in step 8 of module M00053.
(3) dUTP <=> dUMP. dUTP + H2O <=> dUMP + Diphosphate (R02100, EC 3.6.1.23). Catalysed by dUTP diphosphatase: dut (HU749_000115).
(4) dUMP <=> dTMP. dUMP + 5,10-Methylenetetrahydrofolate <=> Dihydrofolate + dTMP (R02101, EC 2.1.1.45). Catalysed by thymidylate synthase: HU749_002150.
(5) dTMP <=> dTDP. ATP + dTMP <=> ADP + dTDP (R02094, EC 2.7.4.9). Catalysed by dTMP kinase: tmk (HU749_021320).
(6) dTDP <=> dTTP. ATP + dTDP <=> ADP + dTTP (R02093, EC 2.7.4.6). Catalysed by nucleoside-diphosphate kinase: ndk.

## Adenine ribonucleotide degradation, AMP => Urate (module M00958, complete in this genome)
(1) AMP <=> IMP. Reaction R00181. No gene is listed for this step.
(2) IMP <=> Inosine. IMP + H2O <=> Inosine + Orthophosphate (R01126, EC 3.1.3.5, 3.1.3.-). Catalysed by 5'-nucleotidase: HU749_009650; 5'/3'-nucleotidase: surE (HU749_006700); GMP/IMP 5'-nucleotidase: yrfG (HU749_002430).
(3) From the substrate of step 1: AMP <=> Adenosine. AMP + H2O <=> Adenosine + Orthophosphate (R00183, EC 3.1.3.5). Catalysed by 5'-nucleotidase: HU749_009650; 5'/3'-nucleotidase: surE.
(4) Adenosine <=> Inosine. Adenosine + H2O <=> Inosine + Ammonia (R01560, EC 3.5.4.4). Catalysed by purine-nucleoside/S-methyl-5'-thioadenosine phosphorylase / adenosine deaminase: pgeF (HU749_025505).
(5) Inosine <=> Hypoxanthine. Inosine + Orthophosphate <=> Hypoxanthine + alpha-D-Ribose 1-phosphate (R01863, EC 2.4.2.1). Catalysed by purine-nucleoside/S-methyl-5'-thioadenosine phosphorylase / adenosine deaminase: pgeF; purine/pyrimidine-nucleoside phosphorylase: HU749_009900.
(6) Hypoxanthine <=> Xanthine. Hypoxanthine + NAD+ + H2O <=> Xanthine + NADH + H+ (R01768, EC 1.17.1.4). Catalysed by xanthine dehydrogenase YagR molybdenum-binding subunit: HU749_025830; xanthine dehydrogenase YagS FAD-binding subunit: HU749_025835; xanthine dehydrogenase small subunit: xdhA (HU749_010290); xanthine dehydrogenase large subunit: xdhB (HU749_010285); xanthine dehydrogenase YagT iron-sulfur-binding subunit: HU749_025840.
(7) Xanthine <=> Urate. Xanthine + NAD+ + H2O <=> Urate + NADH + H+ (R02103, EC 1.17.1.4). Catalysed by xanthine dehydrogenase YagR molybdenum-binding subunit: HU749_025830; xanthine dehydrogenase YagS FAD-binding subunit: HU749_025835; xanthine dehydrogenase small subunit: xdhA; xanthine dehydrogenase large subunit: xdhB; xanthine dehydrogenase YagT iron-sulfur-binding subunit: HU749_025840.

## Guanine ribonucleotide biosynthesis, IMP => GDP,GTP (module M00050, complete in this genome)
(1) IMP <=> Xanthosine 5'-phosphate. IMP + NAD+ + H2O <=> Xanthosine 5'-phosphate + NADH + H+ (R01130, EC 1.1.1.205). Catalysed by IMP dehydrogenase: guaB (HU749_006085).
(2) Xanthosine 5'-phosphate <=> GMP. ATP + Xanthosine 5'-phosphate + Ammonia <=> AMP + Diphosphate + GMP (R01230, EC 6.3.5.2). Catalysed by GMP synthase (glutamine-hydrolysing): guaA (HU749_006090). Alternatively: ATP + Xanthosine 5'-phosphate + L-Glutamine + H2O <=> AMP + Diphosphate + GMP + L-Glutamate (R01231, EC 6.3.5.2). Catalysed by GMP synthase (glutamine-hydrolysing): guaA.
(3) GMP <=> GDP. ATP + GMP <=> ADP + GDP (R00332, EC 2.7.4.8). Catalysed by guanylate kinase: gmk (HU749_000160).
(4) GDP <=> GTP. ATP + GDP <=> ADP + GTP (R00330, EC 2.7.4.6). Catalysed by nucleoside-diphosphate kinase: ndk.

## Pyrimidine ribonucleotide biosynthesis, UMP => UDP/UTP,CDP/CTP (module M00052, complete in this genome)
(1) UMP <=> UDP. ATP + UMP <=> ADP + UDP (R00158, EC 2.7.4.22). Catalysed by uridylate kinase: pyrH (HU749_006570).
(2) UDP <=> UTP. ATP + UDP <=> ADP + UTP (R00156, EC 2.7.4.6). Catalysed by nucleoside-diphosphate kinase: ndk.
(3) UTP <=> CTP. ATP + UTP + Ammonia <=> ADP + Orthophosphate + CTP (R00571, EC 6.3.4.2). Catalysed by CTP synthase: HU749_006650. Alternatively: ATP + UTP + L-Glutamine + H2O <=> ADP + Orthophosphate + CTP + L-Glutamate (R00573, EC 6.3.4.2). Catalysed by CTP synthase: HU749_006650.
